Path2Models BMID000000141060: Ubiquinone and other terpenoid-quinone biosynthesis
Organism: Burkholderia pseudomallei (strain 668)
24 reactions and 32 genes.
The model assigns no subsystems; reactions are grouped by the KEGG pathway of their KEGG reaction, so a group may be only a fragment of its pathway. Arrows are two-way because the pipeline did not curate directions.

1. S-adenosyl-L-methionine:3-(all-trans-octaprenyl)benzene-1,2-diol 2-O-methyltransferase, EC 2.1.1.222, 2.1.1.64
   H(+) + 2-methoxy-6-(all-trans-octaprenyl)phenol + S-adenosyl-L-homocysteine ⇌ S-adenosyl-L-methionine + 3-(all-trans-octaprenyl)benzene-1,2-diol  (intracellular)
   Genes: BURPS668_2892 or MetaCyc_GJ9C_5678_MONOMER or MetaCyc_GJ9C_3837_MONOMER
   KEGG R04988

2. R04987, EC 1.14.13.-
   3-(all-trans-octaprenyl)benzene-1,2-diol + H2O + NADP(+) ⇌ H(+) + 2-octaprenylphenol + dioxygen + NADPH  (intracellular)
   Genes: BURPS668_0670 or MetaCyc_GJ9C_669_MONOMER
   KEGG R04987

3. 3-octaprenyl-4-hydroxybenzoate carboxy-lyase, EC 4.1.1.-
   H(+) + 4-hydroxy-3-octaprenylbenzoate ⇌ CO(2) + 2-octaprenylphenol  (intracellular)
   Genes: BURPS668_3022 or BURPS668_3593 or MetaCyc_GJ9C_3015_MONOMER or MetaCyc_GJ9C_3586_MONOMER
   KEGG R04986

4. 4-hydroxy-3-polyprenylbenzoate carboxy-lyase, EC 4.1.1.-
   H(+) + 4-Hydroxy-3-polyprenylbenzoate ⇌ CO(2) + 2-Polyprenylphenol  (intracellular)
   Genes: BURPS668_3022 or BURPS668_3593
   KEGG R04985

5. 2-polyprenylphenol,NADPH:oxygen oxidoreductase (6-hydroxylating)
   H2O + NADP(+) + 2-Polyprenyl-6-hydroxyphenol ⇌ H(+) + dioxygen + 2-Polyprenylphenol + NADPH  (intracellular)
   Genes: BURPS668_0670
   KEGG R08768

6. 4-Hydroxyphenylpyruvate:oxygen oxidoreductase (hydroxylating,decarboxylating), EC 1.13.11.27
   CO(2) + homogentisate ⇌ 3-(4-hydroxyphenyl)pyruvate + dioxygen  (intracellular)
   Genes: BURPS668_3784 or BURPS668_A0577 or MetaCyc_GJ9C_4562_MONOMER or MetaCyc_GJ9C_3776_MONOMER
   KEGG R02521

7. L-tyrosine:2-oxoglutarate aminotransferase, EC 2.6.1.1, 2.6.1.5, 2.6.1.57, 2.6.1.9
   2-oxoglutarate + L-tyrosine zwitterion ⇌ 3-(4-hydroxyphenyl)pyruvate + L-glutamate  (intracellular)
   Genes: BURPS668_0566 or BURPS668_1993 or BURPS668_3665 or BURPS668_A0603 or BURPS668_A1187 or BURPS668_A3097 or MetaCyc_GJ9C_4587_MONOMER or MetaCyc_GJ9C_5153_MONOMER or MetaCyc_GJ9C_7005_MONOMER
   KEGG R00734

8. R08775, EC 1.14.13.-
   H2O + NADP(+) + 2-Polyprenyl-3-methyl-5-hydroxy-6-methoxy-1,4-benzoquinone ⇌ H(+) + dioxygen + NADPH + 2-Polyprenyl-3-methyl-6-methoxy-1,4-benzoquinone  (intracellular)
   Genes: BURPS668_3535
   KEGG R08775

9. R08774, EC 2.1.1.201
   S-adenosyl-L-homocysteine + 2-Polyprenyl-3-methyl-6-methoxy-1,4-benzoquinone ⇌ S-adenosyl-L-methionine + 2-Polyprenyl-6-methoxy-1,4-benzoquinone  (intracellular)
   Genes: BURPS668_0667
   KEGG R08774

10. R08773, EC 1.14.13.-
   H2O + 2-Polyprenyl-6-methoxy-1,4-benzoquinone ⇌ dioxygen + 2-Polyprenyl-6-methoxyphenol  (intracellular)
   Genes: BURPS668_3359
   KEGG R08773

11. S-adenosyl-L-methionine:3-polyprenylcatechol 1-O-methyltransferase, EC 2.1.1.222
   H(+) + S-adenosyl-L-homocysteine + 2-Polyprenyl-6-methoxyphenol ⇌ S-adenosyl-L-methionine + 2-Polyprenyl-6-hydroxyphenol  (intracellular)
   Genes: BURPS668_2892
   KEGG R08769

12. R08781, EC 2.1.1.114, 2.1.1.64
   S-adenosyl-L-homocysteine + Ubiquinone ⇌ S-adenosyl-L-methionine + 2-Polyprenyl-3-methyl-5-hydroxy-6-methoxy-1,4-benzoquinone  (intracellular)
   Genes: BURPS668_2892
   KEGG R08781

13. R05614, EC 2.1.1.64
   H(+) + S-adenosyl-L-homocysteine + Ubiquinone-8 ⇌ S-adenosyl-L-methionine + 5-hydroxy-6-methoxy-3-methyl-2-octaprenyl-1,4-benzoquinone  (intracellular)
   Genes: BURPS668_2892
   KEGG R05614

14. R06859, EC 2.1.1.163
   H(+) + Phylloquinone + S-adenosyl-L-homocysteine ⇌ S-adenosyl-L-methionine + demethylphylloquinone  (intracellular)
   Genes: BURPS668_0667
   KEGG R06859

15. S-adenosyl-L-methione:demethylmenaquinone methyltransferase, EC 2.1.1.163
   H(+) + S-adenosyl-L-homocysteine + Menaquinone ⇌ S-adenosyl-L-methionine + 2-Demethylmenaquinone  (intracellular)
   Genes: BURPS668_0667
   KEGG R04993

16. methyltransferase, EC 2.1.1.163, 2.1.1.201
   H(+) + S-adenosyl-L-homocysteine + 2-Octaprenyl-3-methyl-6-methoxy-1,4-benzoquinone ⇌ S-adenosyl-L-methionine + 6-methoxy-2-octaprenyl-1,4-benzoquinone  (intracellular)
   Genes: BURPS668_0667
   KEGG R04990

17. R04989, EC 1.14.13.-
   2-methoxy-6-(all-trans-octaprenyl)phenol + dioxygen + NADPH ⇌ 6-methoxy-2-octaprenyl-1,4-benzoquinone + H2O + NADP(+)  (intracellular)
   Genes: BURPS668_3359
   KEGG R04989

18. R04984, EC 1.14.13.-
   H(+) + H2O + NADP(+) + 2-Hexaprenyl-3-methyl-5-hydroxy-6-methoxy-1,4-benzoquinone ⇌ H(+) + dioxygen + NADPH + 2-Hexaprenyl-3-methyl-6-methoxy-1,4-benzoquinone  (intracellular)
   Genes: BURPS668_3535
   KEGG R04984

19. NADH:menaquinone oxidoreductase, EC 1.6.5.2
   H(+) + NADH(2-) + Menaquinone ⇌ NAD(+) + Menaquinol  (intracellular)
   Genes: BURPS668_A0353
   KEGG R02964

20. NADH:phylloquinone oxidoreductase, EC 1.6.5.2
   H(+) + NADH(2-) + Phylloquinone ⇌ phyllohydroquinone + NAD(+)  (intracellular)
   Genes: BURPS668_A0353
   KEGG R03816

21. chorismate pyruvate-lyase (4-hydroxybenzoate-forming), EC 4.1.3.40
   4-hydroxybenzoate + pyruvate ⇌ chorismate(2-)  (intracellular)
   Genes: BURPS668_1159 or MetaCyc_GJ9C_1157_MONOMER
   KEGG R01302

22. chorismate hydroxymutase, EC 5.4.4.2, 5.4.99.6
   chorismate(2-) ⇌ isochorismate(2-)  (intracellular)
   Genes: BURPS668_A0871 or MetaCyc_GJ9C_4847_MONOMER
   KEGG R01717

23. Polyisopentenylpyrolinate:4-hydroxybenzoate nonaprenyltransferase, EC 2.5.1.-, 2.5.1.39
   H(+) + diphosphate(3-) + 4-Hydroxy-3-polyprenylbenzoate ⇌ 4-hydroxybenzoate + all-trans-Polyprenyl diphosphate  (intracellular)
   Genes: BURPS668_3316
   KEGG R05000

24. all-trans-octaprenyl-diphosphate:4-hydroxybenzoate 3-octaprenyltransferase, EC 2.5.1.-, 2.5.1.39
   4-hydroxybenzoate + all-trans-Octaprenyl diphosphate ⇌ diphosphate(3-) + 4-hydroxy-3-octaprenylbenzoate  (intracellular)
   Genes: BURPS668_3316 or MetaCyc_GJ9C_3309_MONOMER
   KEGG R05615